Pathway: Vancomycin resistance - Streptomyces sp. HP-A2021
KEGG pathway sthp01502
Organism: Streptomyces sp. HP-A2021 (Prokaryotes > Bacteria > Actinomycetota > Streptomyces)
Genes are placed on KEGG's reference pathway by orthology. The organism may not use every step.
Only part of this genome's gene assignments is listed here.
Class: Human Diseases > Drug resistance: antimicrobial

Genes:
alr (MQE23_17730): alanine racemase [K01775; EC 5.1.1.1]
MQE23_32620: UDP-N-acetylmuramoyl-tripeptide--D-alanyl-D-alanine ligase [K01929; EC 6.3.2.10]
murG (MQE23_32640): UDP-N-acetylglucosamine--N-acetylmuramyl-(pentapeptide) pyrophosphoryl-undecaprenol N-acetylglucosamine transferase [K02563; EC 2.4.1.227]
MQE23_36680: M15 family metallopeptidase [K08641; EC 3.4.13.22]
